Inositol phosphate metabolism in [Clostridium] sp. CAG:575 (metagenomic species pangenome msp_1198)
Subsystem of Gut microbiome atlas model msp_1198, a genome-scale metabolic model of [Clostridium] sp. CAG:575 (metagenomic species pangenome msp_1198). It holds 3 reactions.
The model file names no subsystems; reactions are grouped by the subsystem or pathway that their identifiers have in BiGG, VMH, KEGG or MetaCyc, so a group may be only a fragment of its pathway.

1. myo-Inositol 1-phosphate phosphahydrolase (rxn00881), EC 3.1.3.25
   H2O + Inositol 1-phosphate -> Phosphate + H+ + L-Inositol  (cytosol)

2. myo-Inositol 4-phosphate phosphahydrolase (rxn00882), EC 3.1.3.25
   H2O + Inositol 4-phosphate -> Phosphate + H+ + L-Inositol  (cytosol)

3. myo-Inositol-hexakisphosphate 3-phosphohydrolase (rxn02417), EC 3.1.3.8, 3.1.3.62
   H2O + Phytate -> Phosphate + H+ + Inositol 1,2,4,5,6-pentakisphosphate  (cytosol)